# De Novo Triacylglycerol Biosynthesis TG(22:5(4Z,7Z,10Z,13Z,16Z)/22:5(7Z,10Z,13Z,16Z,19Z)/20:5(5Z,8Z,11Z,14Z,17Z)) (SMP0025616, PW026491)

Organism: Homo sapiens
Category: Metabolic

## Summary
A triglyceride (TG, triacylglycerol, TAG, or triacylglyceride) is an ester derived from glycerol and three fatty acids. Triglycerides are the main constituents of body fat in humans and other animals, as well as vegetable fat. They are also present in the blood to enable the bidirectional transference of adipose fat and blood glucose from the liver, and are a major component of human skin oils. (Wikipedia) De novo biosynthesis of triglycerides is also known as the phosphatidic acid pathway, and it is mainly associated with the liver and adipose tissue. All membrane-localized enzymes are coloured dark green in the image. First, dihydroxyacetone phosphate (or glycerone phosphate) from glycolysis is used by the cytosolic enzyme glycerol-3-phosphate dehydrogenase [NAD(+)] to synthesize sn-glycerol 3-phosphate. Second, the mitochondrial outer membrane enzyme glycerol-3-phosphate acyltransferase esterifies an acyl-group to the sn-1 position of sn-glycerol 3-phosphate to form 1-acyl-sn-glycerol 3-phosphate (lysophosphatidic acid or LPA). The next three steps are localized to the endoplasmic reticulum membrane. The enzyme 1-acyl-sn-glycerol-3-phosphate acyltransferase converts LPA into phosphatidic acid (1,2-diacyl-sn-glycerol 3-phosphate) by esterifying an acyl-group to the sn-2 position of the glycerol backbone. Next, magnesium-dependent phosphatidate phosphatase catalyzes the conversion of phosphatidic acid into diacylglycerol. Last, the enzyme diacylglycerol O-acyltransferase synthesizes triacylglycerol from diacylglycerol and a fatty acyl-CoA.

## Reactions
1. NADH + Dihydroxyacetone phosphate + Hydrogen Ion => NAD + Glycerol 3-phosphate; catalysed by Glycerol-3-phosphate dehydrogenase [NAD(+)], cytoplasmic (GPD1)
2. Osbondoyl-CoA + Glycerol 3-phosphate => Coenzyme A + LPA(22:5(4Z,7Z,10Z,13Z,16Z)/0:0); catalysed by Glycerol-3-phosphate acyltransferase 1, mitochondrial (GPAM)
3. Clupanodonoyl-CoA + LPA(22:5(4Z,7Z,10Z,13Z,16Z)/0:0) => Coenzyme A + PA(22:5(4Z,7Z,10Z,13Z,16Z)/22:5(7Z,10Z,13Z,16Z,19Z)); catalysed by 1-acyl-sn-glycerol-3-phosphate acyltransferase alpha (AGPAT1)
4. Water + PA(22:5(4Z,7Z,10Z,13Z,16Z)/22:5(7Z,10Z,13Z,16Z,19Z)) => DG(22:5(4Z,7Z,10Z,13Z,16Z)/22:5(7Z,10Z,13Z,16Z,19Z)/0:0) + Phosphate; catalysed by Phosphatidate phosphatase LPIN1 (LPIN1)
5. Eicosapentaenoyl-CoA + DG(22:5(4Z,7Z,10Z,13Z,16Z)/22:5(7Z,10Z,13Z,16Z,19Z)/0:0) => Coenzyme A + TG(22:5(4Z,7Z,10Z,13Z,16Z)/22:5(7Z,10Z,13Z,16Z,19Z)/20:5(5Z,8Z,11Z,14Z,17Z)); catalysed by Diacylglycerol O-acyltransferase 1 (DGAT1)

## Linked pathways
Glycolysis via Dihydroxyacetone phosphate

## Proteins
Glycerol-3-phosphate acyltransferase 1, mitochondrial (GPAM, Q9HCL2); Glycerol-3-phosphate dehydrogenase [NAD(+)], cytoplasmic (GPD1, P21695); 1-acyl-sn-glycerol-3-phosphate acyltransferase alpha (AGPAT1, Q99943); Diacylglycerol O-acyltransferase 1 (DGAT1, O75907); Phosphatidate phosphatase LPIN1 (LPIN1, Q14693)

## Metabolites
Clupanodonoyl-CoA; Coenzyme A; DG(22:5(4Z,7Z,10Z,13Z,16Z)/22:5(7Z,10Z,13Z,16Z,19Z)/0:0); Dihydroxyacetone phosphate; Eicosapentaenoyl-CoA; Glycerol 3-phosphate; Hydrogen Ion; LPA(22:5(4Z,7Z,10Z,13Z,16Z)/0:0); NAD; NADH; Osbondoyl-CoA; PA(22:5(4Z,7Z,10Z,13Z,16Z)/22:5(7Z,10Z,13Z,16Z,19Z)); Phosphate; TG(22:5(4Z,7Z,10Z,13Z,16Z)/22:5(7Z,10Z,13Z,16Z,19Z)/20:5(5Z,8Z,11Z,14Z,17Z)); Water

## References
PMID 18238778, PMID 21873652, PMID 16214399, PMID 8944226, PMID 24549054, PMID 7772607, PMID 14702039, PMID 17974005